The Consensus Genome-Scale Metabolic Model of Yeast (hongzhonglu/digital_cell_course): Fatty acid degradation
Organism: Saccharomyces cerevisiae S288C
58 reactions and 4 genes.

reaction | equation | compartment | EC | gene rule | PMID
acetyl-CoA C-acetyltransferase | 2 acetyl-CoA ⇌ acetoacetyl-CoA + coenzyme A | cytoplasm | 2.3.1.9 | ERG10 [YPL028W] | -
acetyl-CoA C-acetyltransferase | 2 acetyl-CoA ⇌ acetoacetyl-CoA + coenzyme A | mitochondrion | 2.3.1.9 | ERG10 [YPL028W] | -
acyl-CoA oxidase (decanoyl-CoA) | decanoyl-CoA + oxygen → hydrogen peroxide + trans-dec-2-enoyl-CoA | peroxisome | 1.3.3.6 | POX1 [YGL205W] | -
2-enoyl-CoA hydratase (3-hydroxydecanoyl-CoA) | H2O + trans-dec-2-enoyl-CoA → (R)-3-hydroxydecanoyl-CoA | peroxisome | 1.1.1.n12, 4.2.1.119 | FOX2 [YKR009C] | 12697341
3-hydroxyacyl-CoA dehydrogenase (3-oxodecanoyl-CoA) | (R)-3-hydroxydecanoyl-CoA + NAD → 3-oxodecanoyl-CoA + H+ + NADH | peroxisome | 1.1.1.n12, 4.2.1.119 | FOX2 [YKR009C] | 12697341
acyl-CoA oxidase (dodecanoyl-CoA) | lauroyl-CoA + oxygen → hydrogen peroxide + trans-dodec-2-enoyl-CoA | peroxisome | 1.3.3.6 | POX1 [YGL205W] | -
2-enoyl-CoA hydratase (3-hydroxydodecanoyl-CoA) | H2O + trans-dodec-2-enoyl-CoA → (R)-3-hydroxylauroyl-CoA | peroxisome | 1.1.1.n12, 4.2.1.119 | FOX2 [YKR009C] | 12697341
3-hydroxyacyl-CoA dehydrogenase (3-oxododecanoyl-CoA) | (R)-3-hydroxylauroyl-CoA + NAD → 3-oxolauroyl-CoA + H+ + NADH | peroxisome | 1.1.1.n12, 4.2.1.119 | FOX2 [YKR009C] | 12697341
acyl-CoA oxidase (hexacosanoyl-CoA) | hexacosanoyl-CoA + oxygen → hydrogen peroxide + trans-hexacos-2-enoyl-CoA | peroxisome | 1.3.3.6 | POX1 [YGL205W] | -
2-enoyl-CoA hydratase (3-hydroxyhexacosanoyl-CoA) | H2O + trans-hexacos-2-enoyl-CoA → (S)-3-hydroxyhexacosanoyl-CoA | peroxisome | 1.1.1.n12, 4.2.1.119 | FOX2 [YKR009C] | 12697341
3-hydroxyacyl-CoA dehydrogenase (3-oxohexacosanoyl-CoA) | (S)-3-hydroxyhexacosanoyl-CoA + NAD → 3-oxohexacosanoyl-CoA + H+ + NADH | peroxisome | 1.1.1.n12, 4.2.1.119 | FOX2 [YKR009C] | 12697341
acyl-CoA oxidase (octadecanoyl-CoA) | oxygen + stearoyl-CoA → hydrogen peroxide + trans-octadec-2-enoyl-CoA | peroxisome | 1.3.3.6 | POX1 [YGL205W] | -
2-enoyl-CoA hydratase (3-hydroxyoctadecanoyl-CoA) | H2O + trans-octadec-2-enoyl-CoA → 3-hydroxyoctadecanoyl-CoA | peroxisome | 1.1.1.n12, 4.2.1.119 | FOX2 [YKR009C] | 12697341
3-hydroxyacyl-CoA dehydrogenase (3-oxooctadecanoyl-CoA) | 3-hydroxyoctadecanoyl-CoA + NAD → 3-oxooctadecanoyl-CoA + H+ + NADH | peroxisome | 1.1.1.n12, 4.2.1.119 | FOX2 [YKR009C] | 12697341
acetyl-CoA C-acyltransferase (palmitoyl-CoA) | 3-oxooctadecanoyl-CoA + coenzyme A → acetyl-CoA + palmitoyl-CoA | peroxisome | 2.3.1.16 | POT1 [YIL160C] | -
acyl-CoA oxidase (hexadecanoyl-CoA) | oxygen + palmitoyl-CoA → hexadec-2-enoyl-CoA + hydrogen peroxide | peroxisome | 1.3.3.6 | POX1 [YGL205W] | -
2-enoyl-CoA hydratase (3-hydroxyhexadecanoyl-CoA) | H2O + hexadec-2-enoyl-CoA → (S)-3-hydroxypalmitoyl-CoA | peroxisome | 1.1.1.n12, 4.2.1.119 | FOX2 [YKR009C] | 12697341
3-hydroxyacyl-CoA dehydrogenase (3-oxohexadecanoyl-CoA) | (S)-3-hydroxypalmitoyl-CoA + NAD → 3-oxopalmitoyl-CoA + H+ + NADH | peroxisome | 1.1.1.n12, 4.2.1.119 | FOX2 [YKR009C] | 12697341
acetyl-CoA C-acyltransferase (myristoyl-CoA) | 3-oxopalmitoyl-CoA + coenzyme A → acetyl-CoA + myristoyl-CoA | peroxisome | 2.3.1.16 | POT1 [YIL160C] | -
acyl-CoA oxidase (tetradecanoyl-CoA) | myristoyl-CoA + oxygen → hydrogen peroxide + trans-tetradec-2-enoyl-CoA | peroxisome | 1.3.3.6 | POX1 [YGL205W] | -
2-enoyl-CoA hydratase (3-hydroxytetradecanoyl-CoA) | H2O + trans-tetradec-2-enoyl-CoA → (S)-3-hydroxytetradecanoyl-CoA | peroxisome | 1.1.1.n12, 4.2.1.119 | FOX2 [YKR009C] | 12697341
3-hydroxyacyl-CoA dehydrogenase (3-oxotetradecanoyl-CoA) | (S)-3-hydroxytetradecanoyl-CoA + NAD → 3-oxotetradecanoyl-CoA + H+ + NADH | peroxisome | 1.1.1.n12, 4.2.1.119 | FOX2 [YKR009C] | -
acyl-CoA oxidase (butanoyl-CoA) | oxygen + butanoyl-CoA → hydrogen peroxide + but-2-enoyl-CoA | peroxisome | 1.3.3.6 | POX1 [YGL205W] | 12697341
2-enoyl-CoA hydratase (3-hydroxybutanoyl-CoA) | H2O + but-2-enoyl-CoA → 4 H+ + (R)-3-hydroxybutanoyl-CoA | peroxisome | 1.1.1.n12, 4.2.1.119 | FOX2 [YKR009C] | 12697341
3-hydroxyacyl-CoA dehydrogenase (3-oxobutanoyl-CoA) | NAD + (R)-3-hydroxybutanoyl-CoA → H+ + NADH + acetoacetyl-CoA | peroxisome | 1.1.1.n12, 4.2.1.119 | FOX2 [YKR009C] | 12697341
acyl-CoA oxidase (hexanoyl-CoA) | oxygen + hexanoyl-CoA → hydrogen peroxide + trans-hex-2-enoyl-CoA | peroxisome | 1.3.3.6 | POX1 [YGL205W] | 12697341
2-enoyl-CoA hydratase (3-hydroxyhexanoyl-CoA) | H2O + trans-hex-2-enoyl-CoA → (R)-3-hydroxyhexanoyl-CoA | peroxisome | 1.1.1.n12, 4.2.1.119 | FOX2 [YKR009C] | 12697341
3-hydroxyacyl-CoA dehydrogenase (3-oxohexanoyl-CoA) | NAD + (R)-3-hydroxyhexanoyl-CoA → H+ + NADH + 3-oxohexanoyl-CoA | peroxisome | 1.1.1.n12, 4.2.1.119 | FOX2 [YKR009C] | 12697341
acyl-CoA oxidase (octanoyl-CoA) | octanoyl-CoA + oxygen → hydrogen peroxide + trans-oct-2-enoyl-CoA | peroxisome | 1.3.3.6 | POX1 [YGL205W] | 12697341
2-enoyl-CoA hydratase (3-hydroxyoctanoyl-CoA) | 4 H+ + H2O + trans-oct-2-enoyl-CoA → (R)-3-hydroxyoctanoyl-CoA | peroxisome | 1.1.1.n12, 4.2.1.119 | FOX2 [YKR009C] | 12697341
3-hydroxyacyl-CoA dehydrogenase (3-oxooctanoyl-CoA) | NAD + (R)-3-hydroxyoctanoyl-CoA → H+ + NADH + 3-oxooctanoyl-CoA | peroxisome | 1.1.1.n12, 4.2.1.119 | FOX2 [YKR009C] | 12697341
acyl-CoA oxidase (icosanoyl-CoA) | oxygen + icosanoyl-CoA → hydrogen peroxide + trans-icos-2-enoyl-CoA | peroxisome | 1.3.3.6 | POX1 [YGL205W] | 12697341
2-enoyl-CoA hydratase (3-hydroxyicosanoyl-CoA) | H2O + trans-icos-2-enoyl-CoA → (R)-3-hydroxyicosanoyl-CoA | peroxisome | 1.1.1.n12, 4.2.1.119 | FOX2 [YKR009C] | 12697341
3-hydroxyacyl-CoA dehydrogenase (3-oxoicosanoyl-CoA) | NAD + (R)-3-hydroxyicosanoyl-CoA → H+ + NADH + 3-oxoicosanoyl-CoA | peroxisome | 1.1.1.n12, 4.2.1.119 | FOX2 [YKR009C] | 12697341
acyl-CoA oxidase (docosanoyl-CoA) | oxygen + docosanoyl-CoA → hydrogen peroxide + trans-docos-2-enoyl-CoA | peroxisome | 1.3.3.6 | POX1 [YGL205W] | 12697341
2-enoyl-CoA hydratase (3-hydroxydocosanoyl-CoA) | H2O + trans-docos-2-enoyl-CoA → (R)-3-hydroxydocosanoyl-CoA | peroxisome | 1.1.1.n12, 4.2.1.119 | FOX2 [YKR009C] | 12697341
3-hydroxyacyl-CoA dehydrogenase (3-oxodocosanoyl-CoA) | NAD + (R)-3-hydroxydocosanoyl-CoA → H+ + NADH + 3-oxodocosanoyl-CoA | peroxisome | 1.1.1.n12, 4.2.1.119 | FOX2 [YKR009C] | 12697341
acyl-CoA oxidase (tetracosanoyl-CoA) | oxygen + tetracosanoyl-CoA → hydrogen peroxide + trans-tetracos-2-enoyl-CoA | peroxisome | 1.3.3.6 | POX1 [YGL205W] | 12697341
2-enoyl-CoA hydratase (3-hydroxytetracosanoyl-CoA) | H2O + trans-tetracos-2-enoyl-CoA → (R)-3-hydroxytetracosanoyl-CoA | peroxisome | 1.1.1.n12, 4.2.1.119 | FOX2 [YKR009C] | 12697341
3-hydroxyacyl-CoA dehydrogenase (3-oxotetracosanoyl-CoA) | NAD + (R)-3-hydroxytetracosanoyl-CoA → H+ + NADH + 3-oxotetracosanoyl-CoA | peroxisome | 1.1.1.n12, 4.2.1.119 | FOX2 [YKR009C] | 12697341
acyl-CoA oxidase (palmitoleoyl-CoA) | 4 H+ + oxygen + palmitoleoyl-CoA(4-) → hydrogen peroxide + trans-2,cis-9-hexadecadienoyl-CoA | peroxisome | 1.3.3.6 | POX1 [YGL205W] | 12697341
2-enoyl-CoA hydratase (3-hydroxy-cis-hexadec-9-enoyl-CoA) | H2O + trans-2,cis-9-hexadecadienoyl-CoA → (R)-3-hydroxy-cis-hexadec-9-enoyl-CoA | peroxisome | 1.1.1.n12, 4.2.1.119 | FOX2 [YKR009C] | 12697341
3-hydroxyacyl-CoA dehydrogenase (3-oxo-cis-hexadec-9-enoyl-CoA) | NAD + (R)-3-hydroxy-cis-hexadec-9-enoyl-CoA → H+ + NADH + 3-oxo-cis-hexadec-9-enoyl-CoA | peroxisome | 1.1.1.n12, 4.2.1.119 | FOX2 [YKR009C] | 12697341
acyl-CoA oxidase (cis-tetradec-7-enoyl-CoA) | oxygen + cis-tetradec-7-enoyl-CoA → hydrogen peroxide + trans-2,cis-7-tetradecadienoyl-CoA | peroxisome | 1.3.3.6 | POX1 [YGL205W] | 12697341
2-enoyl-CoA hydratase (3-hydroxy-cis-tetradec-7-enoyl-CoA) | H2O + trans-2,cis-7-tetradecadienoyl-CoA → (R)-3-hydroxy-cis-tetradec-7-enoyl-CoA | peroxisome | 1.1.1.n12, 4.2.1.119 | FOX2 [YKR009C] | 12697341
3-hydroxyacyl-CoA dehydrogenase (3-oxo-cis-tetradec-7-enoyl-CoA) | NAD + (R)-3-hydroxy-cis-tetradec-7-enoyl-CoA → H+ + NADH + 3-oxo-cis-tetradec-7-enoyl-CoA | peroxisome | 1.1.1.n12, 4.2.1.119 | FOX2 [YKR009C] | 12697341
acyl-CoA oxidase (cis-dodec-5-enoyl-CoA) | oxygen + cis-dodec-5-enoyl-CoA → hydrogen peroxide + trans-2,cis-5-dodecadienoyl-CoA | peroxisome | 1.3.3.6 | POX1 [YGL205W] | 12697341
2-enoyl-CoA hydratase (3-hydroxy-cis-dodec-5-enoyl-CoA) | H2O + trans-2,cis-5-dodecadienoyl-CoA → (R)-3-hydroxy-cis-dodec-5-enoyl-CoA | peroxisome | 1.1.1.n12, 4.2.1.119 | FOX2 [YKR009C] | 12697341
3-hydroxyacyl-CoA dehydrogenase (3-oxo-cis-dodec-5-enoyl-CoA) | NAD + (R)-3-hydroxy-cis-dodec-5-enoyl-CoA → H+ + NADH + 3-oxo-cis-dodec-5-enoyl-CoA | peroxisome | 1.1.1.n12, 4.2.1.119 | FOX2 [YKR009C] | 12697341
acyl-CoA oxidase (oleoyl-CoA) | oleoyl-CoA + oxygen → hydrogen peroxide + trans-2,cis-9-octadecadienoyl-CoA | peroxisome | 1.3.3.6 | POX1 [YGL205W] | 12697341
2-enoyl-CoA hydratase (3-hydroxy-cis-octadec-9-enoyl-CoA) | 4 H+ + H2O + trans-2,cis-9-octadecadienoyl-CoA → (R)-3-hydroxy-cis-octadec-9-enoyl-CoA | peroxisome | 1.1.1.n12, 4.2.1.119 | FOX2 [YKR009C] | 12697341
3-hydroxyacyl-CoA dehydrogenase (3-oxo-cis-octadec-9-enoyl-CoA) | NAD + (R)-3-hydroxy-cis-octadec-9-enoyl-CoA → H+ + NADH + 3-oxo-cis-octadec-9-enoyl-CoA | peroxisome | 1.1.1.n12, 4.2.1.119 | FOX2 [YKR009C] | 12697341
acyl-CoA oxidase (cis-hexadec-7-enoyl-CoA) | oxygen + cis-hexadec-7-enoyl-CoA → hydrogen peroxide + trans-2,cis-7-hexadecadienoyl-CoA | peroxisome | 1.3.3.6 | POX1 [YGL205W] | 12697341
2-enoyl-CoA hydratase (3-hydroxy-cis-hexadec-7-enoyl-CoA) | H2O + trans-2,cis-7-hexadecadienoyl-CoA → (R)-3-hydroxy-cis-hexadec-7-enoyl-CoA | peroxisome | 1.1.1.n12, 4.2.1.119 | FOX2 [YKR009C] | 12697341
3-hydroxyacyl-CoA dehydrogenase (3-oxo-cis-hexadec-7-enoyl-CoA) | NAD + (R)-3-hydroxy-cis-hexadec-7-enoyl-CoA → H+ + NADH + 3-oxo-cis-hexadec-7-enoyl-CoA | peroxisome | 1.1.1.n12, 4.2.1.119 | FOX2 [YKR009C] | 12697341
acyl-CoA oxidase (cis-tetradec-5-enoyl-CoA) | oxygen + cis-tetradec-5-enoyl-CoA → hydrogen peroxide + trans-2,cis-5-tetradecadienoyl-CoA | peroxisome | 1.3.3.6 | POX1 [YGL205W] | 12697341
2-enoyl-CoA hydratase (3-hydroxy-cis-tetradec-5-enoyl-CoA) | H2O + trans-2,cis-5-tetradecadienoyl-CoA → (R)-3-hydroxy-cis-tetradec-5-enoyl-CoA | peroxisome | 1.1.1.n12, 4.2.1.119 | FOX2 [YKR009C] | 12697341
3-hydroxyacyl-CoA dehydrogenase (3-oxo-cis-tetradec-5-enoyl-CoA) | NAD + (R)-3-hydroxy-cis-tetradec-5-enoyl-CoA → H+ + NADH + 3-oxo-cis-tetradec-5-enoyl-CoA | peroxisome | 1.1.1.n12, 4.2.1.119 | FOX2 [YKR009C] | 12697341

Genes: FOX2, POT1, ERG10, POX1